One subsystem of filtered-Reactions.tbl (DriesClose/Validation-PaRMMoSaHN), a genome-scale metabolic model of an organism or community that the file does not name: 3 reactions and 2 genes.

reaction | equation | compartment | EC | gene rule | PMID
Formate:tetrahydrofolate ligase (ADP-forming) | ATP + Formate + Tetrahydrofolate → Phosphate + ADP + 10-Formyltetrahydrofolate | cytosol | 6.3.4.3 | KDHFCO_08270 | -
5,10-Methenyltetrahydrofolate 5-hydrolase(decyclizing) | H2O + 5-10-Methenyltetrahydrofolate ⇌ H+ + 10-Formyltetrahydrofolate | cytosol | 3.5.4.9 | KDHFCO_08795 | -
5,10-methylenetetrahydrofolate:NADP+ oxidoreductase | NADP + 5-10-Methylenetetrahydrofolate ⇌ NADPH + 5-10-Methenyltetrahydrofolate | cytosol | 1.5.1.5 | KDHFCO_08795 | -

Subsystem: formate assimilation into 5,10-methylenetetrahydrofolate